2016_01_18_meoh_models (marichards/methanococcus): Glycolysis and Gluconeogenesis
Organism: an organism or community that the file does not name
12 reactions and 9 genes.

reaction | equation | compartment | EC | gene rule | PMID
2-Phospho-D-glycerate hydro-lyase | 2-Phospho-D-glycerate <=> H2O + Phosphoenolpyruvate | cytosol | 4.2.1.11 | mmp0396 | -
ATP:pyruvate O2-phosphotransferase | ATP + Pyruvate <=> ADP + Phosphoenolpyruvate | cytosol | 2.7.1.40 | mmp1605 | -
D-Glucose-6-phosphate ketol-isomerase | D-glucose-6-phosphate <=> D-fructose-6-phosphate | cytosol | 5.3.1.9 | mmp1295 | -
beta-D-Glucose 6-phosphate ketol-isomerase | beta-D-Glucose 6-phosphate <=> D-fructose-6-phosphate | cytosol | 5.3.1.9 | mmp1295 | -
D-Fructose-1,6-bisphosphate 1-phosphohydrolase | H2O + D-fructose-1,6-bisphosphate <=> H+ + Phosphate + D-fructose-6-phosphate | cytosol | 3.1.3.11 | mmp0317 | -
D-Fructose-1,6-bisphosphate D-glyceraldehyde-3-phosphate-lyase | D-fructose-1,6-bisphosphate <=> Glycerone-phosphate + Glyceraldehyde3-phosphate | cytosol | 4.1.2.13 | mmp0293 | -
D-glyceraldehyde-3-phosphate:ferredoxin oxidoreductase | H2O + Glyceraldehyde3-phosphate + Oxidizedferredoxin => 3 H+ + 3-Phosphoglycerate + Reducedferredoxin | cytosol | 1.2.7.6 | mmp0945 | -
ATP:3-phospho-D-glycerate 1-phosphotransferase | H+ + ATP + 3-Phosphoglycerate <=> ADP + 1,3-Bisphospho-D-glycerate | cytosol | 2.7.2.3 | mmp1532 | -
D-Glyceraldehyde-3-phosphate:NADP+ oxidoreductase(phosphorylating) | NADPH + 1,3-Bisphospho-D-glycerate => NADP + Phosphate + Glyceraldehyde3-phosphate | cytosol | 1.2.1.12, 1.2.1.13, 1.2.1.59 | mmp0325 | -
D-Glyceraldehyde-3-phosphate:NAD+ oxidoreductase(phosphorylating) | NADP + Phosphate + Glyceraldehyde3-phosphate <=> NADPH + 1,3-Bisphospho-D-glycerate | cytosol | 1.2.1.12, 1.2.1.13, 1.2.1.59 | mmp0325 | -
ATP:pyruvate,water phosphotransferase | H2O + ATP + Pyruvate => H+ + Phosphate + Phosphoenolpyruvate + AMP | cytosol | 2.7.9.2 | mmp1094 | -
alpha-D-Glucose 6-phosphate ketol-isomerase | D-glucose-6-phosphate <=> beta-D-Glucose 6-phosphate | cytosol | 5.1.3.15, 5.3.1.9 | mmp1295 | -

Genes: mmp0396, mmp1295, mmp0293, mmp0945, mmp0325, mmp1094, mmp0317, mmp1605, mmp1532